One subsystem of AGORA2 Escherichia coli ETEC H10407, a genome-scale metabolic model of Escherichia coli ETEC H10407, version 2.01: 29 reactions and 32 genes.

- chorismate + L-glutamine => 4-amino-4-deoxychorismate + L-glutamate in the cytosol. 4-amino-4-deoxychorismate synthase (EC 2.6.1.85), encoded by 316401.4.2113_22.peg or 316401.4.4092_21.peg.
- 4-amino-4-deoxychorismate => 4-Aminobenzoate + H+ + Pyruvate in the cytosol. 4-aminobenzoate synthase (EC 4.1.3.38), encoded by 316401.4.1340.peg.
- 2-Amino-4-hydroxy-6-hydroxymethyl-7,8-dihydropteridine + 4-Aminobenzoate => Dihydropteroate + H2O in the cytosol. dihydropteroate synthase (EC 2.5.1.15), encoded by (WP_000764729.1 or ETEC_RS18715) or WP_000445231.1.
- ATP + Dihydropteroate + L-glutamate => ADP + 7,8-Dihydrofolate + H+ + phosphate in the cytosol. dihydrofolate synthase (EC 6.3.2.12), encoded by 316401.4.2803_11_19.peg.
- 7,8-Dihydrofolate + NADP+ <=> Folate + NADPH in the cytosol. dihydrofolate reductase (EC 1.5.1.3), encoded by ETEC_RS08950 or (WP_000624375.1 or ETEC_RS00260).
- 7,8-Dihydrofolate + H+ + NADPH <=> NADP+ + 5,6,7,8-Tetrahydrofolate in the cytosol. Dihydrofolate Reductase (EC 1.5.1.3), encoded by 316401.4.54_12.peg.
- 5-formyltetrahydrofolate(2-) + L-glutamate <=> H+ + N-Formyl-L-glutamate + 5,6,7,8-Tetrahydrofolate in the cytosol. 5-Formyltetrahydrofolate:L-glutamate N-formiminotransferase, encoded by ETEC_RS19255 or WP_000004473.1.
- ATP + L-glutamate + 5,6,7,8-Tetrahydrofolate => ADP + H+ + phosphate + Tetrahydrofolyl-[Glu](2) in the cytosol. TetrahydrofolateL-glutamate gamma-ligase (ADP-forming) (EC 6.3.2.17), encoded by 316401.4.2803_11_19.peg.
- 5-Formiminotetrahydrofolate + L-glutamate <=> N-Formimidoyl-L-glutamate + H+ + 5,6,7,8-Tetrahydrofolate in the cytosol. Glutamate formiminotransferase (EC 2.1.2.5) @ Glutamate formyltransferase, encoded by WP_000004473.1 or ETEC_RS19255.
- Glycine + NAD+ + 5,6,7,8-Tetrahydrofolate => CO2 + 5,10-Methylenetetrahydrofolate + NADH + Ammonium in the cytosol. Glycine Cleavage System (EC 2.1.2.10), encoded by ETEC_RS14170 or WP_001028614.1.
- 5-Methyltetrahydrofolate + NADP+ <=> 2 H+ + 5,10-Methylenetetrahydrofolate + NADPH in the cytosol. methylenetetrahydrofolate reductase NADPH2 (EC 1.5.1.20), encoded by ETEC_RS22875 or WP_000007523.1.
- 5,10-Methylenetetrahydrofolate + NADP+ <=> 5,10-Methenyltetrahydrofolate + NADPH in the cytosol. Methylenetetrahydrofolate Dehydrogenase (NADP) (EC 1.5.1.5), encoded by ETEC_RS03095 and ETEC_RS03095.
- 5-formyltetrahydrofolate(2-) + H+ <=> H2O + 5,10-Methenyltetrahydrofolate in the cytosol. aminomethyltransferase, encoded by ETEC_RS14170 or WP_001028614.1.
- H2O + 5,10-Methenyltetrahydrofolate <=> 10-Formyltetrahydrofolate + H+ in the cytosol. Methenyltetrahydrofolate Cyclohydrolase (EC 3.5.4.9), encoded by ETEC_RS03095 and ETEC_RS03095.
- 10-Formyltetrahydrofolate + ATP + 4 L-glutamate => 10-formyltetrahydrofolate-[Glu](5) + ADP + 3 H2O + H+ + phosphate in the cytosol. Folylpolyglutamate Synthetase (10Fthf) (EC 6.3.2.17), encoded by ETEC_RS13330 and ETEC_RS13330.
- 10-Formyltetrahydrofolate + H2O => Formate + H+ + 5,6,7,8-Tetrahydrofolate in the cytosol. formyltetrahydrofolate deformylase (EC 3.5.1.10), encoded by ETEC_RS07325 or WP_000555849.1.
- N2-Formyl-N1-(5-phospho-D-ribosyl)glycinamide + 2 H+ + 5,6,7,8-Tetrahydrofolate <=> N1-(5-Phospho-D-ribosyl)glycinamide + H2O + 5,10-Methenyltetrahydrofolate in the cytosol. rxn03005, encoded by ETEC_RS14170 or WP_001028614.1.
- 2-Amino-4-hydroxy-6-hydroxymethyl-7,8-dihydropteridine diphosphate + 4-Aminobenzoate => Dihydropteroate + Diphosphate in the cytosol. dihydropteroate synthase (EC 2.5.1.15), encoded by 316401.4.3911.peg.
- 7,8-dihydroneopterin 3-triphosphate(4-) + 3 H2O => Dihydroneopterin + 2 H+ + 3 phosphate in the cytosol. alkaline phosphatase (Dihydroneopterin) (EC 3.1.3.1), encoded by WP_001351635.1 or ETEC_RS02350.
- Dihydroneopterin => 2-Amino-4-hydroxy-6-hydroxymethyl-7,8-dihydropteridine + glycolaldehyde in the cytosol. dihydroneopterin aldolase (EC 4.1.2.25), encoded by 316401.4.3777_7.peg.
- 2-Amino-4-hydroxy-6-hydroxymethyl-7,8-dihydropteridine + ATP => 2-Amino-4-hydroxy-6-hydroxymethyl-7,8-dihydropteridine diphosphate + AMP + H+ in the cytosol. 2-amino-4-hydroxy-6-hydroxymethyldihydropteridine diphosphokinase (EC 2.7.6.3), encoded by 316401.4.155.peg.
- meso-2,6-Diaminoheptanedioate + H2O + NADP+ <=> H+ + L-2-Amino-6-oxopimelate + NADPH + Ammonium in the cytosol. Meso-diaminopimelate D-dehydrogenase (EC 1.4.1.16), encoded by 316401.4.3428.peg.
- 7,8-dihydroneopterin 3-triphosphate(4-) + H2O => Dihydroneopterin monophosphate + H+ + Diphosphate in the cytosol. Dihydroneopterin triphosphate pyrophosphatase (EC 3.6.1.-), no gene assigned.
- Dihydroneopterin monophosphate + H2O => Dihydroneopterin + phosphate in the cytosol. Dihydroneopterin monophosphate dephosphorylase (EC 3.6.1.-), no gene assigned.
- 5-formyltetrahydrofolate(2-) + ATP => ADP + 5,10-Methenyltetrahydrofolate + phosphate in the cytosol. 5-Formethyltetrahydrofolate Cyclo-Ligase (EC 6.3.3.2), encoded by WP_000192748.1 or ETEC_RS16865.
- GTP + H2O => Formamidopyrimidine nucleoside triphosphate in the cytosol. GTP 7, 8-8, 9-Dihydrolase (EC 3.5.4.16), encoded by ETEC_RS12470 or (ETEC_RS21465 or WP_001065718.1).
- Formamidopyrimidine nucleoside triphosphate + H2O => 2,5-Diaminopyrimidine nucleoside triphosphate + Formate + H+ in the cytosol. Formamidopyrimidine Nucleoside Triphosphate 7, 8-8, 9-Dihydrolase (EC 3.5.4.16), encoded by ETEC_RS12470 or (ETEC_RS21465 or WP_001065718.1).
- 2,5-Diaminopyrimidine nucleoside triphosphate => 2,5-Diamino-6-(5-triphosphoryl-3,4-trihydroxy-2-oxopentyl)- amino-4-oxopyrimidine in the cytosol. GTP 7, 8-8, 9-Dihydrolase (EC 3.5.4.16), encoded by ETEC_RS12470 or (ETEC_RS21465 or WP_001065718.1).
- 7,8-dihydroneopterin 3-triphosphate(4-) + H2O => 2,5-Diamino-6-(5-triphosphoryl-3,4-trihydroxy-2-oxopentyl)- amino-4-oxopyrimidine in the cytosol. 2-Amino-4-Hydroxy-6- (Erythro-1, 2, 3-Trihydroxypropyl) Dihydropteridine Triphosphate 7, 8-8, 9-Dihydrolase (EC 3.5.4.16), encoded by ETEC_RS12470 or (ETEC_RS21465 or WP_001065718.1).

Genes: ETEC_RS19255, WP_000004473.1, 316401.4.1340.peg, 316401.4.2113_22.peg, 316401.4.4092_21.peg, WP_001351635.1, ETEC_RS02350, 316401.4.3428.peg, ETEC_RS08950, WP_000624375.1, ETEC_RS00260, 316401.4.54_12.peg, 316401.4.2803_11_19.peg, 316401.4.3777_7.peg, WP_000764729.1, ETEC_RS18715, WP_000445231.1, 316401.4.3911.peg, ETEC_RS14170, WP_001028614.1, ETEC_RS13330, WP_000192748.1, ETEC_RS16865, ETEC_RS07325, WP_000555849.1, 316401.4.155.peg, ETEC_RS22875, WP_000007523.1, ETEC_RS03095, ETEC_RS12470, ETEC_RS21465, WP_001065718.1

Subsystem: Folate metabolism